Glycerophospholipid metabolism in Escherichia coli H494 (part 1 of 2)
Subsystem of AGORA2 Escherichia coli H494, a genome-scale metabolic model of Escherichia coli H494, version 2.01. It holds 203 reactions and 72 genes.

1. CDPcholine:1-alkenyl-2-acylglycerol cholinephosphotransferase
   1-Alkenyl-2-acylglycerol + CDPcholine ⇌ Choline plasmalogen + CMP + H+  (cytosol)
   Genes: WP_001325603.1

2. Acetyl-CoA:1-alkyl-sn-glycero-3-phosphate 2-O-acetyltransferase
   1-alkyl-sn-glycerol 3-phosphate(1-) + Acetyl-CoA + H+ ⇌ 2-Acetyl-1-alkyl-sn-glycero-3-phosphate + CoA  (cytosol)
   Genes: ESQG_RS19580 or WP_000989424.1

3. 14-methyl-hexa-decanoyl-ACP[acyl-carrier-protein] transferase, EC 2.3.1.180
   14-methyl-hexa-decanoyl-ACP + CoA ⇌ acyl carrier protein + fa12coa,Anteiso-C17:0 CoA Anteisoheptadecanoyl-CoA  (cytosol)
   Genes: ESQG_RS13295

4. 2-methylbutanoyl-CoA[acyl-carrier-protein] transferase, EC 2.3.1.180
   2-methylbutanoyl-CoA(4-) + acyl carrier protein ⇌ 2-methylbutanoyl-ACP,2-methylbutyryl-ACP + CoA  (cytosol)
   Genes: ESQG_RS13295

5. 12-methyl-tetra-decanoyl-ACP[acyl-carrier-protein] transferase, EC 2.3.1.180
   12-methyl-tetra-decanoyl-ACP + CoA ⇌ acyl carrier protein + fa4coa,Anteiso-C15:0 CoA Anteisopentadecanoyl-CoA  (cytosol)
   Genes: ESQG_RS13295

6. 2-methylpropionyl-CoA[acyl-carrier-protein] transferase, EC 2.3.1.180
   acyl carrier protein + isobutyryl-CoA(4-) ⇌ 2-methylpropionyl-ACP,isobutyryl-ACP + CoA  (cytosol)
   Genes: ESQG_RS13295

7. 14-methyl-pentadecanoyl-ACP[acyl-carrier-protein] transferase, EC 2.3.1.180
   14-methyl-pentadecanoyl-ACP + CoA ⇌ acyl carrier protein + fa6coa,Iso-C16:0 CoA Isohexadecanoyl-CoA  (cytosol)
   Genes: ESQG_RS13295

8. 15-methyl-hexa-decanoyl-ACP[acyl-carrier-protein] transferase, EC 2.3.1.180
   15-methyl-hexa-decanoyl-ACP + CoA ⇌ acyl carrier protein + fa11coa, Iso-C17:0 CoA Isoheptadecanoyl-CoA  (cytosol)
   Genes: ESQG_RS13295

9. 13-methyl-tetra-decanoyl-ACP[acyl-carrier-protein] transferase, EC 2.3.1.180
   13-methyl-tetra-decanoyl-ACP + CoA ⇌ acyl carrier protein + fa3coa,Iso-C15:0 CoA Isopentadecanoyl-CoA  (cytosol)
   Genes: ESQG_RS13295

10. 12-methyl-tridecanoyl-ACP[acyl-carrier-protein] transferase, EC 2.3.1.180
   12-methyl-tridecanoyl-ACP + CoA ⇌ acyl carrier protein + fa1coa,Iso-C14:0 CoA Isotetradecanoyl-CoA  (cytosol)
   Genes: ESQG_RS13295

11. 3-methylbutanoyl-CoA[acyl-carrier-protein] transferase, EC 2.3.1.180
   acyl carrier protein + Isovaleryl-CoA ⇌ 3-methylbutanoyl-ACP,isovaleryl-ACP + CoA  (cytosol)
   Genes: ESQG_RS13295

12. hexadecanoyl-ACP[acyl-carrier-protein] transferase, EC 2.3.1.180
   CoA + Palmitoyl-ACP (n-C16:0ACP) ⇌ acyl carrier protein + Palmitoyl-CoA (n-C16:0CoA)  (cytosol)
   Genes: ESQG_RS13295

13. stearyl-ACP[acyl-carrier-protein] transferase, EC 2.3.1.180
   CoA + Octadecanoyl-ACP (n-C18:0ACP) ⇌ acyl carrier protein + Stearoyl-CoA (n-C18:0CoA)  (cytosol)
   Genes: ESQG_RS13295

14. tetradecanoyl-ACP[acyl-carrier-protein] transferase, EC 2.3.1.180
   CoA + Myristoyl-ACP (n-C14:0ACP) ⇌ acyl carrier protein + Tetradecanoyl-CoA (n-C14:0CoA)  (cytosol)
   Genes: ESQG_RS13295

15. myristoyl-1-acylglycerol-3-phosphate O-acyltransferase, EC 2.3.1.51
   1-tetradecanoyl-sn-glycerol 3-phosphate + Tetradecanoyl-CoA (n-C14:0CoA) → CoA + 1,2-ditetradecanoyl-sn-glycerol 3-phosphate  (cytosol)
   Genes: ESQG_RS09490 or WP_000965703.1

16. CDP-diacylglycerol synthetase (n-C14:0), EC 2.7.7.41
   CTP + H+ + 1,2-ditetradecanoyl-sn-glycerol 3-phosphate → CDP-1,2-ditetradecanoylglycerol + Diphosphate  (cytosol)
   Genes: ESQG_RS14750 or WP_000922446.1 or ESQG_RS17955

17. CDP-Diacylglycerol pyrophostatase (n-C14:0), EC 3.6.1.26
   CDP-1,2-ditetradecanoylglycerol + H2O → CMP + 2 H+ + 1,2-ditetradecanoyl-sn-glycerol 3-phosphate  (cytosol)
   Genes: ESQG_RS00625 or WP_000708998.1

18. Phosphatidylglycerol synthase (n-C14:0), EC 2.7.8.5
   CDP-1,2-ditetradecanoylglycerol + Glycerol 3-phosphate → CMP + H+ + Phosphatidylglycerophosphate (ditetradecanoyl, n-C14:0)  (cytosol)
   Genes: ESQG_RS20460 or ESQG_RS14745 or WP_001160187.1

19. phosphatidylglycerol phosphate phosphatase (n-C14:0), EC 3.1.3.27
   H2O + Phosphatidylglycerophosphate (ditetradecanoyl, n-C14:0) → Phosphatidylglycerol (ditetradecanoyl, n-C14:0) + phosphate  (cytosol)
   Genes: (ESQG_RS07870 or WP_000154049.1) or (WP_001256538.1 or ESQG_RS14095)

20. myristoyl-cardiolipin synthase, EC 2.7.8.-
   2 Phosphatidylglycerol (ditetradecanoyl, n-C14:0) ⇌ cardiolipin (tetratetradecanoyl, n-C14:0) + Glycerol  (cytosol)
   Genes: ESQG_RS11550 or ESQG_RS13955

21. palmitoyl-cardiolipin synthase, EC 2.7.8.-
   2 Phosphatidylglycerol (dihexadecanoyl, n-C16:0) ⇌ cardiolipin (tetrahexadecanoyl, n-C16:0) + Glycerol  (cytosol)
   Genes: ESQG_RS13955 or ESQG_RS11550

22. stearoyl-cardiolipin synthase, EC 2.7.8.-
   2 Phosphatidylglycerol (dioctadecanoyl, n-C18:0) ⇌ cardiolipin (tetraoctadecanoyl, n-C18:0) + Glycerol  (cytosol)
   Genes: ESQG_RS13955 or ESQG_RS11550

23. anteisopentadecanoyl-cardiolipin synthase, EC 2.7.8.-
   2 Phosphatidylglycerol (12-methyl-tetradecanoyl, anteiso-C15) ⇌ cardiolipin (12-methyl-tetradecanoyl, anteiso-C15) + Glycerol  (cytosol)
   Genes: ESQG_RS13955 or ESQG_RS11550

24. anteisoheptadecanoyl-cardiolipin synthase, EC 2.7.8.-
   2 Phosphatidylglycerol (14-methyl-hexadecanoyl, anteiso-C17) ⇌ cardiolipin (14-methyl-hexadecanoyl, anteiso-C17) + Glycerol  (cytosol)
   Genes: ESQG_RS13955 or ESQG_RS11550

25. isotetradecanoyl-cardiolipin synthase, EC 2.7.8.-
   2 Phosphatidylglycerol (12-methyltridecanoyl, iso-C14) ⇌ cardiolipin (12-methyl-tridecanoyl, iso-C14) + Glycerol  (cytosol)
   Genes: ESQG_RS13955 or ESQG_RS11550

26. isopentadecanoyl-cardiolipin synthase, EC 2.7.8.-
   2 Phosphatidylglycerol (13-methyltetradecanoyl, iso-C15) ⇌ cardiolipin (13-methyl-tetradecanoyl, iso-C15) + Glycerol  (cytosol)
   Genes: ESQG_RS11550 or ESQG_RS13955

27. isohexadecanoyl-cardiolipin synthase, EC 2.7.8.-
   2 Phosphatidylglycerol (14-methylpentadecanoyl, iso-C16) ⇌ cardiolipin (14-methyl-pentadecanoyl, iso-C16) + Glycerol  (cytosol)
   Genes: ESQG_RS13955 or ESQG_RS11550

28. isoheptadecanoyl-cardiolipin synthase, EC 2.7.8.-
   2 Phosphatidylglycerol (15-methyl-hexadecanoyl, iso-C17) ⇌ cardiolipin (15-methyl-hexadecanoyl, iso-C17) + Glycerol  (cytosol)
   Genes: ESQG_RS13955 or ESQG_RS11550

29. Glycerol dehydrogenase, EC 1.1.1.6
   Glycerol + NAD+ → glycerone + H+ + NADH  (cytosol)
   Genes: (ESQG_RS06995 or ESQG_RS00410 or WP_000374004.1) or (ESQG_RS06995 or ESQG_RS00410 or WP_000374004.1)

30. Glycerol Kinase, EC 2.7.1.30
   ATP + Glycerol → ADP + Glycerol 3-phosphate + H+  (cytosol)
   Genes: WP_000136788.1 or ESQG_RS00585

31. glycerol-3-phosphate acyltransferase (C12:0), EC 2.3.1.15
   Dodecanoyl-ACP (n-C12:0ACP) + Glycerol 3-phosphate → 1-acyl-sn-glycerol 3-phosphate(2-) + acyl carrier protein  (cytosol)
   Genes: (WP_001272796.1 or ESQG_RS15155) or (ESQG_RS09315 and ESQG_RS13285)

32. 1-tetradecanoyl-sn-glycerol 3-phosphate O-acyltransferase (n-C12:0), EC 2.3.1.51
   1-acyl-sn-glycerol 3-phosphate(2-) + Dodecanoyl-ACP (n-C12:0ACP) → acyl carrier protein + 1,2-didodecanoyl-sn-glycerol 3-phosphate  (cytosol)
   Genes: WP_000965703.1 or ESQG_RS09490

33. CDP-diacylglycerol synthetase (n-C12:0), EC 2.7.7.41
   CTP + H+ + 1,2-didodecanoyl-sn-glycerol 3-phosphate → CDP-1,2-didodecanoylglycerol + Diphosphate  (cytosol)
   Genes: ESQG_RS14750 or WP_000922446.1 or ESQG_RS17955

34. CDP-Diacylglycerol pyrophostatase (n-C12:0), EC 3.6.1.26
   CDP-1,2-didodecanoylglycerol + H2O → CMP + 2 H+ + 1,2-didodecanoyl-sn-glycerol 3-phosphate  (cytosol)
   Genes: WP_000708998.1 or ESQG_RS00625

35. Phosphatidylglycerol synthase (n-C12:0), EC 2.7.8.5
   CDP-1,2-didodecanoylglycerol + Glycerol 3-phosphate → CMP + H+ + Phosphatidylglycerophosphate (didodecanoyl, n-C12:0)  (cytosol)
   Genes: WP_001160187.1 or ESQG_RS14745 or ESQG_RS20460

36. phosphatidylglycerol phosphate phosphatase (n-C14:0), EC 3.1.3.27
   H2O + Phosphatidylglycerophosphate (didodecanoyl, n-C12:0) → Phosphatidylglycerol (didodecanoyl, n-C12:0) + phosphate  (cytosol)
   Genes: (WP_000154049.1 or ESQG_RS07870) or (ESQG_RS14095 or WP_001256538.1)

37. Phosphatidylserine syntase (n-C12:0), EC 2.7.8.8
   CDP-1,2-didodecanoylglycerol + L-serine → CMP + H+ + phosphatidylserine (didodecanoyl, n-C12:0)  (cytosol)
   Genes: ESQG_RS23825

38. Phosphatidylserine decarboxylase (n-C12:0), EC 4.1.1.65
   H+ + phosphatidylserine (didodecanoyl, n-C12:0) → CO2 + phosphatidylethanolamine (didodecanoyl, n-C12:0)  (cytosol)
   Genes: ESQG_RS16035

39. Lysophospholipase L1 (2-acylglycerophosphotidate, n-C12:0), EC 3.1.1.5
   1-acyl-sn-glycerol 3-phosphate(2-) + H2O → laurate + Glycerol 3-phosphate + H+  (cytosol)
   Genes: ESQG_RS01080 or WP_000487654.1

40. glycerol-3-phosphate acyltransferase (C14:0), EC 2.3.1.15
   Glycerol 3-phosphate + Myristoyl-ACP (n-C14:0ACP) → 1-tetradecanoyl-sn-glycerol 3-phosphate + acyl carrier protein  (cytosol)
   Genes: (ESQG_RS15155 or WP_001272796.1) or (ESQG_RS09315 and ESQG_RS13285)

41. 1-tetradecanoyl-sn-glycerol 3-phosphate O-acyltransferase (n-C14:0), EC 2.3.1.51
   1-tetradecanoyl-sn-glycerol 3-phosphate + Myristoyl-ACP (n-C14:0ACP) → acyl carrier protein + 1,2-ditetradecanoyl-sn-glycerol 3-phosphate  (cytosol)
   Genes: WP_000965703.1 or ESQG_RS09490

42. Lysophospholipase L1 (2-acylglycerophosphotidate, n-C14:0), EC 3.1.1.5
   1-tetradecanoyl-sn-glycerol 3-phosphate + H2O → Glycerol 3-phosphate + H+ + tetradecanoate (n-C14:0)  (cytosol)
   Genes: ESQG_RS01080 or WP_000487654.1

43. glycerol-3-phosphate acyltransferase (C14:1), EC 2.3.1.15
   Glycerol 3-phosphate + cis-tetradec-7-enoyl-[acyl-carrier protein] (n-C14:1) → 1-tetradec-7-enoyl-sn-glycerol 3-phosphate + acyl carrier protein  (cytosol)
   Genes: (WP_001272796.1 or ESQG_RS15155) or (ESQG_RS13285 and ESQG_RS09315)

44. 1-tetradec-7-enoyl-sn-glycerol 3-phosphate O-acyltransferase (n-C14:1), EC 2.3.1.51
   1-tetradec-7-enoyl-sn-glycerol 3-phosphate + cis-tetradec-7-enoyl-[acyl-carrier protein] (n-C14:1) → acyl carrier protein + 1,2-ditetradec-7-enoyl-sn-glycerol 3-phosphate  (cytosol)
   Genes: ESQG_RS09490 or WP_000965703.1

45. CDP-diacylglycerol synthetase (n-C14:1), EC 2.7.7.41
   CTP + H+ + 1,2-ditetradec-7-enoyl-sn-glycerol 3-phosphate → CDP-1,2-ditetradec-7-enoylglycerol + Diphosphate  (cytosol)
   Genes: ESQG_RS14750 or WP_000922446.1 or ESQG_RS17955

46. CDP-Diacylglycerol pyrophostatase (n-C14:1), EC 3.6.1.26
   CDP-1,2-ditetradec-7-enoylglycerol + H2O → CMP + 2 H+ + 1,2-ditetradec-7-enoyl-sn-glycerol 3-phosphate  (cytosol)
   Genes: ESQG_RS00625 or WP_000708998.1

47. Phosphatidylglycerol synthase (n-C14:1), EC 2.7.8.5
   CDP-1,2-ditetradec-7-enoylglycerol + Glycerol 3-phosphate → CMP + H+ + Phosphatidylglycerophosphate (ditetradec-7-enoyl, n-C14:1)  (cytosol)
   Genes: WP_001160187.1 or ESQG_RS14745 or ESQG_RS20460

48. phosphatidylglycerol phosphate phosphatase (n-C14:1), EC 3.1.3.27
   H2O + Phosphatidylglycerophosphate (ditetradec-7-enoyl, n-C14:1) → Phosphatidylglycerol (ditetradec-7-enoyl, n-C14:1) + phosphate  (cytosol)
   Genes: (WP_000154049.1 or ESQG_RS07870) or (WP_001256538.1 or ESQG_RS14095)

49. Phosphatidylserine syntase (n-C14:1), EC 2.7.8.8
   CDP-1,2-ditetradec-7-enoylglycerol + L-serine → CMP + H+ + phosphatidylserine (ditetradec-7-enoyl, n-C14:1)  (cytosol)
   Genes: ESQG_RS23825

50. Phosphatidylserine decarboxylase (n-C14:1), EC 4.1.1.65
   H+ + phosphatidylserine (ditetradec-7-enoyl, n-C14:1) → CO2 + phosphatidylethanolamine (ditetradec-7-enoyl, n-C14:1)  (cytosol)
   Genes: ESQG_RS16035

51. Lysophospholipase L1 (2-acylglycerophosphotidate, n-C14:1), EC 3.1.1.5
   1-tetradec-7-enoyl-sn-glycerol 3-phosphate + H2O → Glycerol 3-phosphate + H+ + tetradecenoate (n-C14:1)  (cytosol)
   Genes: WP_000487654.1 or ESQG_RS01080

52. glycerol-3-phosphate acyltransferase (C16:0), EC 2.3.1.15
   Glycerol 3-phosphate + Palmitoyl-ACP (n-C16:0ACP) → 1-hexadecanoyl-sn-glycerol 3-phosphate + acyl carrier protein  (cytosol)
   Genes: (WP_001272796.1 or ESQG_RS15155) or (ESQG_RS13285 and ESQG_RS09315)

53. palmitoyl-1-acylglycerol-3-phosphate O-acyltransferase, EC 2.3.1.51
   1-hexadecanoyl-sn-glycerol 3-phosphate + Palmitoyl-CoA (n-C16:0CoA) → CoA + 1,2-dihexadecanoyl-sn-glycerol 3-phosphate  (cytosol)
   Genes: ESQG_RS09490 or WP_000965703.1

54. CDP-diacylglycerol synthetase (n-C16:0), EC 2.7.7.41
   CTP + H+ + 1,2-dihexadecanoyl-sn-glycerol 3-phosphate → CDP-1,2-dihexadecanoylglycerol + Diphosphate  (cytosol)
   Genes: ESQG_RS17955 or WP_000922446.1 or ESQG_RS14750

55. CDP-Diacylglycerol pyrophostatase (n-C16:0), EC 3.6.1.26
   CDP-1,2-dihexadecanoylglycerol + H2O → CMP + 2 H+ + 1,2-dihexadecanoyl-sn-glycerol 3-phosphate  (cytosol)
   Genes: WP_000708998.1 or ESQG_RS00625

56. Phosphatidylglycerol synthase (n-C16:0), EC 2.7.8.5
   CDP-1,2-dihexadecanoylglycerol + Glycerol 3-phosphate → CMP + H+ + Phosphatidylglycerophosphate (dihexadecanoyl, n-C16:0)  (cytosol)
   Genes: WP_001160187.1 or ESQG_RS20460 or ESQG_RS14745

57. phosphatidylglycerol phosphate phosphatase (n-C16:0), EC 3.1.3.27
   H2O + Phosphatidylglycerophosphate (dihexadecanoyl, n-C16:0) → Phosphatidylglycerol (dihexadecanoyl, n-C16:0) + phosphate  (cytosol)
   Genes: (ESQG_RS07870 or WP_000154049.1) or (WP_001256538.1 or ESQG_RS14095)

58. Phosphatidylserine syntase (n-C16:0), EC 2.7.8.8
   CDP-1,2-dihexadecanoylglycerol + L-serine → CMP + H+ + phosphatidylserine (dihexadecanoyl, n-C16:0)  (cytosol)
   Genes: ESQG_RS23825

59. Phosphatidylserine decarboxylase (n-C16:0), EC 4.1.1.65
   H+ + phosphatidylserine (dihexadecanoyl, n-C16:0) → CO2 + phosphatidylethanolamine (dihexadecanoyl, n-C16:0)  (cytosol)
   Genes: ESQG_RS16035

60. 1-hexadecanoyl-sn-glycerol 3-phosphate O-acyltransferase (n-C16:0), EC 2.3.1.51
   1-hexadecanoyl-sn-glycerol 3-phosphate + Palmitoyl-ACP (n-C16:0ACP) → acyl carrier protein + 1,2-dihexadecanoyl-sn-glycerol 3-phosphate  (cytosol)
   Genes: ESQG_RS09490 or WP_000965703.1

61. Lysophospholipase L1 (2-acylglycerophosphotidate, n-C16:0), EC 3.1.1.5
   1-hexadecanoyl-sn-glycerol 3-phosphate + H2O → Glycerol 3-phosphate + H+ + Hexadecanoate (n-C16:0)  (cytosol)
   Genes: WP_000487654.1 or ESQG_RS01080

62. glycerol-3-phosphate acyltransferase (C16:1), EC 2.3.1.15
   Glycerol 3-phosphate + cis-hexadec-9-enoyl-[acyl-carrier protein] (n-C16:1) → 1-hexadec-9-enoyl-sn-glycerol 3-phosphate + acyl carrier protein  (cytosol)
   Genes: (ESQG_RS15155 or WP_001272796.1) or (ESQG_RS13285 and ESQG_RS09315)

63. 1-hexadec-7-enoyl-sn-glycerol 3-phosphate O-acyltransferase (n-C16:1), EC 2.3.1.51
   1-hexadec-9-enoyl-sn-glycerol 3-phosphate + cis-hexadec-9-enoyl-[acyl-carrier protein] (n-C16:1) → acyl carrier protein + 1,2-dihexadec-9-enoyl-sn-glycerol 3-phosphate  (cytosol)
   Genes: ESQG_RS09490 or WP_000965703.1

64. CDP-diacylglycerol synthetase (n-C16:1), EC 2.7.7.41
   CTP + H+ + 1,2-dihexadec-9-enoyl-sn-glycerol 3-phosphate → CDP-1,2-dihexadec-9-enoylglycerol + Diphosphate  (cytosol)
   Genes: WP_000922446.1 or ESQG_RS17955 or ESQG_RS14750

65. CDP-Diacylglycerol pyrophostatase (n-C16:1), EC 3.6.1.26
   CDP-1,2-dihexadec-9-enoylglycerol + H2O → CMP + 2 H+ + 1,2-dihexadec-9-enoyl-sn-glycerol 3-phosphate  (cytosol)
   Genes: WP_000708998.1 or ESQG_RS00625

66. Phosphatidylglycerol synthase (n-C16:1), EC 2.7.8.5
   CDP-1,2-dihexadec-9-enoylglycerol + Glycerol 3-phosphate → CMP + H+ + Phosphatidylglycerophosphate (dihexadec-9-enoyl, n-C16:1)  (cytosol)
   Genes: ESQG_RS14745 or ESQG_RS20460 or WP_001160187.1

67. phosphatidylglycerol phosphate phosphatase (n-C16:1), EC 3.1.3.27
   H2O + Phosphatidylglycerophosphate (dihexadec-9-enoyl, n-C16:1) → Phosphatidylglycerol (dihexadec-9-enoyl, n-C16:1) + phosphate  (cytosol)
   Genes: (WP_000154049.1 or ESQG_RS07870) or (WP_001256538.1 or ESQG_RS14095)

68. Phosphatidylserine syntase (n-C16:1), EC 2.7.8.8
   CDP-1,2-dihexadec-9-enoylglycerol + L-serine → CMP + H+ + phosphatidylserine (dihexadec-9-enoyl, n-C16:1)  (cytosol)
   Genes: ESQG_RS23825

69. Phosphatidylserine decarboxylase (n-C16:1), EC 4.1.1.65
   H+ + phosphatidylserine (dihexadec-9-enoyl, n-C16:1) → CO2 + phosphatidylethanolamine (dihexadec-9enoyl, n-C16:1)  (cytosol)
   Genes: ESQG_RS16035

70. Lysophospholipase L1 (2-acylglycerophosphotidate, n-C16:1), EC 3.1.1.5
   1-hexadec-9-enoyl-sn-glycerol 3-phosphate + H2O → Glycerol 3-phosphate + H+ + Hexadecenoate (n-C16:1)  (cytosol)
   Genes: ESQG_RS01080 or WP_000487654.1

71. glycerol-3-phosphate acyltransferase (C18:0), EC 2.3.1.15
   Glycerol 3-phosphate + Octadecanoyl-ACP (n-C18:0ACP) → 1-octadecanoyl-sn-glycerol 3-phosphate + acyl carrier protein  (cytosol)
   Genes: (ESQG_RS15155 or WP_001272796.1) or (ESQG_RS13285 and ESQG_RS09315)

72. stearoyl-1-acylglycerol-3-phosphate O-acyltransferase, EC 2.3.1.51
   1-octadecanoyl-sn-glycerol 3-phosphate + Stearoyl-CoA (n-C18:0CoA) → CoA + 1,2-dioctadecanoyl-sn-glycerol 3-phosphate  (cytosol)
   Genes: ESQG_RS09490 or WP_000965703.1

73. CDP-diacylglycerol synthetase (n-C18:0), EC 2.7.7.41
   CTP + H+ + 1,2-dioctadecanoyl-sn-glycerol 3-phosphate → CDP-1,2-dioctadecanoylglycerol + Diphosphate  (cytosol)
   Genes: WP_000922446.1 or ESQG_RS17955 or ESQG_RS14750

74. CDP-Diacylglycerol pyrophostatase (n-C18:0), EC 3.6.1.26
   CDP-1,2-dioctadecanoylglycerol + H2O → CMP + 2 H+ + 1,2-dioctadecanoyl-sn-glycerol 3-phosphate  (cytosol)
   Genes: WP_000708998.1 or ESQG_RS00625

75. Phosphatidylglycerol synthase (n-C18:0), EC 2.7.8.5
   CDP-1,2-dioctadecanoylglycerol + Glycerol 3-phosphate → CMP + H+ + Phosphatidylglycerophosphate (dioctadecanoyl, n-C18:0)  (cytosol)
   Genes: ESQG_RS14745 or ESQG_RS20460 or WP_001160187.1

76. phosphatidylglycerol phosphate phosphatase (n-C18:0), EC 3.1.3.27
   H2O + Phosphatidylglycerophosphate (dioctadecanoyl, n-C18:0) → Phosphatidylglycerol (dioctadecanoyl, n-C18:0) + phosphate  (cytosol)
   Genes: (WP_000154049.1 or ESQG_RS07870) or (WP_001256538.1 or ESQG_RS14095)

77. Phosphatidylserine syntase (n-C18:0), EC 2.7.8.8
   CDP-1,2-dioctadecanoylglycerol + L-serine → CMP + H+ + phosphatidylserine (dioctadecanoyl, n-C18:0)  (cytosol)
   Genes: ESQG_RS23825

78. Phosphatidylserine decarboxylase (n-C18:0), EC 4.1.1.65
   H+ + phosphatidylserine (dioctadecanoyl, n-C18:0) → CO2 + phosphatidylethanolamine (dioctadecanoyl, n-C18:0)  (cytosol)
   Genes: ESQG_RS16035

79. 1-octadecanoyl-sn-glycerol 3-phosphate O-acyltransferase (n-C18:0), EC 2.3.1.51
   1-octadecanoyl-sn-glycerol 3-phosphate + Octadecanoyl-ACP (n-C18:0ACP) → acyl carrier protein + 1,2-dioctadecanoyl-sn-glycerol 3-phosphate  (cytosol)
   Genes: ESQG_RS09490 or WP_000965703.1

80. Lysophospholipase L1 (2-acylglycerophosphotidate, n-C18:0), EC 3.1.1.5
   1-octadecanoyl-sn-glycerol 3-phosphate + H2O → Glycerol 3-phosphate + H+ + octadecanoate (n-C18:0)  (cytosol)
   Genes: ESQG_RS01080 or WP_000487654.1

81. glycerol-3-phosphate acyltransferase (C18:1), EC 2.3.1.15
   Glycerol 3-phosphate + cis-octadec-11-enoyl-[acyl-carrier protein] (n-C18:1) → 1-octadec-11-enoyl-sn-glycerol 3-phosphate + acyl carrier protein  (cytosol)
   Genes: (WP_001272796.1 or ESQG_RS15155) or (ESQG_RS13285 and ESQG_RS09315)

82. 1-octadec-7-enoyl-sn-glycerol 3-phosphate O-acyltransferase (n-C18:1), EC 2.3.1.51
   1-octadec-11-enoyl-sn-glycerol 3-phosphate + cis-octadec-11-enoyl-[acyl-carrier protein] (n-C18:1) → acyl carrier protein + 1,2-dioctadec-11-enoyl-sn-glycerol 3-phosphate  (cytosol)
   Genes: WP_000965703.1 or ESQG_RS09490

83. CDP-diacylglycerol synthetase (n-C18:1), EC 2.7.7.41
   CTP + H+ + 1,2-dioctadec-11-enoyl-sn-glycerol 3-phosphate → CDP-1,2-dioctadec-11-enoylglycerol + Diphosphate  (cytosol)
   Genes: ESQG_RS17955 or WP_000922446.1 or ESQG_RS14750

84. CDP-Diacylglycerol pyrophostatase (n-C18:1), EC 3.6.1.26
   CDP-1,2-dioctadec-11-enoylglycerol + H2O → CMP + 2 H+ + 1,2-dioctadec-11-enoyl-sn-glycerol 3-phosphate  (cytosol)
   Genes: WP_000708998.1 or ESQG_RS00625

85. Phosphatidylglycerol synthase (n-C18:1), EC 2.7.8.5
   CDP-1,2-dioctadec-11-enoylglycerol + Glycerol 3-phosphate → CMP + H+ + Phosphatidylglycerophosphate (dioctadec-11-enoyl, n-C18:1)  (cytosol)
   Genes: WP_001160187.1 or ESQG_RS14745 or ESQG_RS20460

86. phosphatidylglycerol phosphate phosphatase (n-C18:1), EC 3.1.3.27
   H2O + Phosphatidylglycerophosphate (dioctadec-11-enoyl, n-C18:1) → Phosphatidylglycerol (dioctadec-11-enoyl, n-C18:1) + phosphate  (cytosol)
   Genes: (ESQG_RS07870 or WP_000154049.1) or (ESQG_RS14095 or WP_001256538.1)

87. Phosphatidylserine syntase (n-C18:1), EC 2.7.8.8
   CDP-1,2-dioctadec-11-enoylglycerol + L-serine → CMP + H+ + phosphatidylserine (dioctadec-11-enoyl, n-C18:1)  (cytosol)
   Genes: ESQG_RS23825

88. Phosphatidylserine decarboxylase (n-C18:1), EC 4.1.1.65
   H+ + phosphatidylserine (dioctadec-11-enoyl, n-C18:1) → CO2 + phosphatidylethanolamine (dioctadec-11-enoyl, n-C18:1)  (cytosol)
   Genes: ESQG_RS16035

89. Lysophospholipase L1 (2-acylglycerophosphotidate, n-C18:1), EC 3.1.1.5
   1-octadec-11-enoyl-sn-glycerol 3-phosphate + H2O → Glycerol 3-phosphate + H+ + octadecenoate (n-C18:1)  (cytosol)
   Genes: ESQG_RS01080 or WP_000487654.1

90. anteisopentadecanoyl-glycerol-3-phosphate O-acyltransferase, EC 2.3.1.15
   fa4coa,Anteiso-C15:0 CoA Anteisopentadecanoyl-CoA + Glycerol 3-phosphate + H+ → 1-anteisopentadecanoyl-sn-glycerol 3-phosphate (12-methyl-tetradecanoyl, anteiso-C15) + CoA  (cytosol)
   Genes: (ESQG_RS15155 or WP_001272796.1) or (ESQG_RS13285 and ESQG_RS09315)

91. anteisopentadecanoyl-1-acylglycerol-3-phosphate O-acyltransferase, EC 2.3.1.51
   1-anteisopentadecanoyl-sn-glycerol 3-phosphate (12-methyl-tetradecanoyl, anteiso-C15) + fa4coa,Anteiso-C15:0 CoA Anteisopentadecanoyl-CoA → CoA + H+ + 1,2-dianteisopentadecanoyl-sn-glycerol 3-phosphate (12-methyl-tetradecanoyl, anteiso-C15)  (cytosol)
   Genes: WP_000965703.1 or ESQG_RS09490

92. anteisopentadecanoyl-phosphatidate cytidylyltransferase, EC 2.7.7.41
   CTP + H+ + 1,2-dianteisopentadecanoyl-sn-glycerol 3-phosphate (12-methyl-tetradecanoyl, anteiso-C15) → CDP-1,2-dianteisopentadecanoylglycerol (12-methyl-tetradecanoyl, anteiso-C15) + Diphosphate  (cytosol)
   Genes: ESQG_RS17955 or WP_000922446.1 or ESQG_RS14750

93. anteisopentadecanoyl-CDPdiacylglycerolsn-glycerol-3-phosphate 3-phosphatidyltransferase, EC 2.7.8.5
   CDP-1,2-dianteisopentadecanoylglycerol (12-methyl-tetradecanoyl, anteiso-C15) + Glycerol 3-phosphate → CMP + H+ + Phosphatidylglycerophosphate (12-methyl-tetradecanoyl, anteiso-C15)  (cytosol)
   Genes: ESQG_RS20460 or ESQG_RS14745 or WP_001160187.1

94. anteisopentadecanoyl-Phosphatidylglycerophosphate phosphohydrolase, EC 3.1.3.27
   H2O + Phosphatidylglycerophosphate (12-methyl-tetradecanoyl, anteiso-C15) → Phosphatidylglycerol (12-methyl-tetradecanoyl, anteiso-C15) + phosphate  (cytosol)
   Genes: (ESQG_RS07870 or WP_000154049.1) or (WP_001256538.1 or ESQG_RS14095)

95. anteisopentadecanoyl-CDPdiacylglycerol-serine O-phosphatidyltransferase, EC 2.7.8.8
   CDP-1,2-dianteisopentadecanoylglycerol (12-methyl-tetradecanoyl, anteiso-C15) + L-serine → CMP + H+ + Phosphatidylserine (12-methyl-tetradecanoyl, anteiso-C15)  (cytosol)
   Genes: ESQG_RS23825

96. anteisopentadecanoyl-phosphatidylserine decarboxylase, EC 4.1.1.65
   H+ + Phosphatidylserine (12-methyl-tetradecanoyl, anteiso-C15) → CO2 + Phosphatidylethanolamine (12-methyl-tetradecanoyl, anteiso-C15)  (cytosol)
   Genes: ESQG_RS16035

97. anteisoheptadecanoyl-glycerol-3-phosphate O-acyltransferase, EC 2.3.1.15
   fa12coa,Anteiso-C17:0 CoA Anteisoheptadecanoyl-CoA + Glycerol 3-phosphate → 1-anteisoheptadecanoyl-sn-glycerol 3-phosphate (14-methyl-hexadecanoyl, anteiso-C17) + CoA  (cytosol)
   Genes: (ESQG_RS15155 or WP_001272796.1) or (ESQG_RS09315 and ESQG_RS13285)

98. anteisoheptadecanoyl-1-acylglycerol-3-phosphate O-acyltransferase, EC 2.3.1.51
   1-anteisoheptadecanoyl-sn-glycerol 3-phosphate (14-methyl-hexadecanoyl, anteiso-C17) + fa12coa,Anteiso-C17:0 CoA Anteisoheptadecanoyl-CoA → CoA + 1,2-dianteisoheptadecanoyl-sn-glycerol 3-phosphate (14-methyl-hexadecanoyl, anteiso-C17)  (cytosol)
   Genes: WP_000965703.1 or ESQG_RS09490

99. anteisoheptadecanoyl-phosphatidate cytidylyltransferase, EC 2.7.7.41
   CTP + H+ + 1,2-dianteisoheptadecanoyl-sn-glycerol 3-phosphate (14-methyl-hexadecanoyl, anteiso-C17) → CDP-1,2-dianteisoheptadecanoylglycerol (14-methyl-hexadecanoyl, anteiso-C17) + Diphosphate  (cytosol)
   Genes: ESQG_RS14750 or WP_000922446.1 or ESQG_RS17955

100. anteisoheptadecanoyl-CDPdiacylglycerolsn-glycerol-3-phosphate 3-phosphatidyltransferase, EC 2.7.8.5
   CDP-1,2-dianteisoheptadecanoylglycerol (14-methyl-hexadecanoyl, anteiso-C17) + Glycerol 3-phosphate → CMP + H+ + Phosphatidylglycerophosphate (14-methyl-hexadecanoyl, anteiso-C17)  (cytosol)
   Genes: ESQG_RS14745 or ESQG_RS20460 or WP_001160187.1

101. anteisoheptadecanoyl-Phosphatidylglycerophosphate phosphohydrolase, EC 3.1.3.27
   H2O + Phosphatidylglycerophosphate (14-methyl-hexadecanoyl, anteiso-C17) → Phosphatidylglycerol (14-methyl-hexadecanoyl, anteiso-C17) + phosphate  (cytosol)
   Genes: (ESQG_RS07870 or WP_000154049.1) or (ESQG_RS14095 or WP_001256538.1)

102. anteisoheptadecanoyl-CDPdiacylglycerol-serine O-phosphatidyltransferase, EC 2.7.8.8
   CDP-1,2-dianteisoheptadecanoylglycerol (14-methyl-hexadecanoyl, anteiso-C17) + L-serine → CMP + H+ + Phosphatidylserine (14-methyl-hexadecanoyl, anteiso-C17)  (cytosol)
   Genes: ESQG_RS23825

103. anteisoheptadecanoyl-phosphatidylserine decarboxylase, EC 4.1.1.65
   H+ + Phosphatidylserine (14-methyl-hexadecanoyl, anteiso-C17) → CO2 + Phosphatidylethanolamine (14-methyl-hexadecanoyl, anteiso-C17)  (cytosol)
   Genes: ESQG_RS16035